biotin biosynthesis I in Ruminococcus bromii
Subsystem of . (ModelSEED/MicrobiomeNotebooks), a genome-scale metabolic model of Ruminococcus bromii. It holds 6 reactions and 7 genes.
The model file names no subsystems; reactions are grouped by the subsystem or pathway that their identifiers have in BiGG, VMH, KEGG or MetaCyc, so a group may be only a fragment of its pathway.

- Malonyl-acyl-carrierprotein- + Malonyl-acp-methyl-ester <=> CO2 + ACP + 3-Ketoglutaryl-ACP-methyl-ester in the cytosol. 3-oxo-glutaryl-[acp] methyl ester synthase, encoded by GDHELL_03755 or GDHELL_04055 or GDHELL_04440.
- NADPH + H+ + 3-Ketoglutaryl-ACP-methyl-ester <=> NADP + 3-Hydroxyglutaryl-ACP-methyl-ester in the cytosol. 3-oxo-glutaryl-[acp] methyl ester reductase (EC 1.1.1.100), encoded by GDHELL_04445.
- 3-Hydroxyglutaryl-ACP-methyl-ester => H2O + Enoylglutaryl-ACP-methyl-esters in the cytosol. RXN-11477 (EC 4.2.1.59), encoded by GDHELL_03765 or GDHELL_04430.
- NADPH + H+ + 3-Ketopimeloyl-ACP-methyl-esters <=> NADP + 3-hydroxypimeloyl-ACP-methyl-esters in the cytosol. 3-oxo-pimeloyl-[acp] methyl ester reductase (EC 1.1.1.100), encoded by GDHELL_04445 or GDHELL_04445.
- 3-hydroxypimeloyl-ACP-methyl-esters => H2O + Enoylpimeloyl-ACP-methyl-esters in the cytosol. RXN-11481 (EC 4.2.1.59), encoded by GDHELL_03765 or GDHELL_04430.
- NADPH + H+ + Enoylpimeloyl-ACP-methyl-esters <=> NADP + O-[S-(6-methoxycarbonylhexanoyl)pantetheine-4'-phosphoryl]-L-serine(1-) residue in the cytosol. RXN-11482 (EC 1.3.1.10), encoded by GDHELL_04455.